# Cardiolipin Biosynthesis CL(16:0/20:4(5Z,8Z,11Z,14Z)/22:5(4Z,7Z,10Z,13Z,16Z)/22:5(7Z,10Z,13Z,16Z,19Z)) (SMP0027338, PW028215)

Organism: Homo sapiens
Category: Metabolic

## Summary
Cardiolipin (CL) is an important component of the inner mitochondrial membrane where it constitutes about 20% of the total lipid composition. It is essential for the optimal function of numerous enzymes that are involved in mitochondrial energy metabolism. (Wikipedia) Cardiolipin biosynthesis occurs mainly in the mitochondria, but there also exists an alternative synthesis route for CDP-diacylglycerol that takes place in the endoplasmic reticulum. This second route may supplement this pathway. All membrane-localized enzymes are coloured dark green in the image. First, dihydroxyacetone phosphate (or glycerone phosphate) from glycolysis is used by the cytosolic enzyme glycerol-3-phosphate dehydrogenase [NAD(+)] to synthesize sn-glycerol 3-phosphate. Second, the mitochondrial outer membrane enzyme glycerol-3-phosphate acyltransferase esterifies an acyl-group to the sn-1 position of sn-glycerol 3-phosphate to form 1-acyl-sn-glycerol 3-phosphate (lysophosphatidic acid or LPA). Third, the enzyme 1-acyl-sn-glycerol-3-phosphate acyltransferase converts LPA into phosphatidic acid (PA or 1,2-diacyl-sn-glycerol 3-phosphate) by esterifying an acyl-group to the sn-2 position of the glycerol backbone. PA is then transferred to the inner mitochondrial membrane to continue cardiolipin synthesis. Fourth, magnesium-dependent phosphatidate cytidylyltransferase catalyzes the conversion of PA into CDP-diacylglycerol. Fifth, CDP-diacylglycerol--glycerol-3-phosphate 3-phosphatidyltransferase synthesizes phosphatidylglycerophosphate (PGP). Sixth, phosphatidylglycerophosphatase and protein-tyrosine phosphatase dephosphorylates PGP to form phosphatidylglycerol (PG). Last, cardiolipin synthase catalyzes the synthesis of cardiolipin by transferring a phosphatidyl group from a second CDP-diacylglycerol to PG. It requires a divalent metal cation cofactor.

## Reactions and transport
1. NADH + Dihydroxyacetone phosphate + Hydrogen Ion => NAD + Glycerol 3-phosphate; catalysed by Glycerol-3-phosphate dehydrogenase [NAD(+)], cytoplasmic (GPD1)
2. Palmityl-CoA + Glycerol 3-phosphate => Coenzyme A + LPA(16:0/0:0); catalysed by Glycerol-3-phosphate acyltransferase 1, mitochondrial (GPAM)
3. Arachidonyl-CoA + LPA(16:0/0:0) => Coenzyme A + PA(16:0/20:4(5Z,8Z,11Z,14Z)); catalysed by 1-acyl-sn-glycerol-3-phosphate acyltransferase epsilon (AGPAT5)
4. Cytidine triphosphate + PA(16:0/20:4(5Z,8Z,11Z,14Z)) => CDP-DG(16:0/20:4(5Z,8Z,11Z,14Z)) + Pyrophosphate; catalysed by Phosphatidate cytidylyltransferase 2 (CDS2); EC 2.7.7.41
5. CDP-DG(16:0/20:4(5Z,8Z,11Z,14Z)) + Glycerol 3-phosphate => Cytidine monophosphate + PGP(16:0/20:4(5Z,8Z,11Z,14Z)); catalysed by CDP-diacylglycerol--glycerol-3-phosphate 3-phosphatidyltransferase, mitochondrial (PGS1); EC 2.7.8.5
6. Water + PGP(16:0/20:4(5Z,8Z,11Z,14Z)) => PG(16:0/20:4(5Z,8Z,11Z,14Z)) + Phosphate; catalysed by Phosphatidylglycerophosphatase and protein-tyrosine phosphatase 1 (PTPMT1)
7. PG(16:0/20:4(5Z,8Z,11Z,14Z)) + CDP-DG(22:5(4Z,7Z,10Z,13Z,16Z)/22:5(7Z,10Z,13Z,16Z,19Z)) => Cytidine monophosphate + CL(16:0/20:4(5Z,8Z,11Z,14Z)/22:5(4Z,7Z,10Z,13Z,16Z)/22:5(7Z,10Z,13Z,16Z,19Z)); catalysed by Cardiolipin synthase (CRLS1)

## Linked pathways
Glycolysis via Dihydroxyacetone phosphate

## Proteins
Phosphatidate cytidylyltransferase 2 (CDS2, O95674); Cardiolipin synthase (CRLS1, Q9UJA2); CDP-diacylglycerol--glycerol-3-phosphate 3-phosphatidyltransferase, mitochondrial (PGS1, Q32NB8); Glycerol-3-phosphate acyltransferase 1, mitochondrial (GPAM, Q9HCL2); Glycerol-3-phosphate dehydrogenase [NAD(+)], cytoplasmic (GPD1, P21695); Phosphatidylglycerophosphatase and protein-tyrosine phosphatase 1 (PTPMT1, Q8WUK0); 1-acyl-sn-glycerol-3-phosphate acyltransferase epsilon (AGPAT5, Q9NUQ2)

## Metabolites
Arachidonyl-CoA; CDP-DG(16:0/20:4(5Z,8Z,11Z,14Z)); CDP-DG(22:5(4Z,7Z,10Z,13Z,16Z)/22:5(7Z,10Z,13Z,16Z,19Z)); CL(16:0/20:4(5Z,8Z,11Z,14Z)/22:5(4Z,7Z,10Z,13Z,16Z)/22:5(7Z,10Z,13Z,16Z,19Z)); Coenzyme A; Cytidine monophosphate; Cytidine triphosphate; Dihydroxyacetone phosphate; Glycerol 3-phosphate; Hydrogen Ion; LPA(16:0/0:0); NAD; NADH; PA(16:0/20:4(5Z,8Z,11Z,14Z)); PG(16:0/20:4(5Z,8Z,11Z,14Z)); PGP(16:0/20:4(5Z,8Z,11Z,14Z)); Palmityl-CoA; Phosphate; Pyrophosphate; Water

## References
PMID 16678169, PMID 21173190, PMID 22409430, PMID 18238778, PMID 16460752, PMID 24549054, PMID 7772607, PMID 14702039, PMID 17974005